# Biosynthesis of cofactors - Paenibacillus konkukensis (part 1 of 2)
KEGG pathway pkp01240
Organism: Paenibacillus konkukensis (Prokaryotes > Bacteria > Bacilli > Paenibacillus)
Projected from a reference pathway through KEGG orthologs, so not all of it need apply to this organism.
Class: Pathway map

Heme biosynthesis, plants and bacteria, glutamate => heme (module M00121, complete in this genome)
Step 1: L-Glutamate => L-Glutamyl-tRNA(Glu). tRNA(Glu) + L-Glutamate + ATP <=> L-Glutamyl-tRNA(Glu) + Diphosphate + AMP (R05578, EC 6.1.1.17, 6.1.1.24). Catalysed by glutamyl-tRNA synthetase: gltX1 (SK3146_05113); nondiscriminating glutamyl-tRNA synthetase: gltX (SK3146_04224).
Step 2: L-Glutamyl-tRNA(Glu) => (S)-4-Amino-5-oxopentanoate. L-Glutamyl-tRNA(Glu) + NADPH + H+ <=> (S)-4-Amino-5-oxopentanoate + tRNA(Glu) + NADP+ (R04109, EC 1.2.1.70). Catalysed by glutamyl-tRNA reductase: hemA (SK3146_06019).
Step 3: (S)-4-Amino-5-oxopentanoate => 5-Aminolevulinate. 5-Aminolevulinate <=> (S)-4-Amino-5-oxopentanoate (R02272, EC 5.4.3.8). Catalysed by glutamate-1-semialdehyde 2,1-aminomutase: hemL1 (SK3146_03218), hemL (SK3146_06028).
Step 4: 5-Aminolevulinate => Porphobilinogen. 2 5-Aminolevulinate <=> Porphobilinogen + 2 H2O (R00036, EC 4.2.1.24). Catalysed by porphobilinogen synthase: hemB (SK3146_06024).
Step 5: Porphobilinogen => Hydroxymethylbilane. 4 Porphobilinogen + H2O <=> Hydroxymethylbilane + 4 Ammonia (R00084, EC 2.5.1.61). Catalysed by hydroxymethylbilane synthase: hemC (SK3146_06022).
Step 6: Hydroxymethylbilane => Uroporphyrinogen III. Hydroxymethylbilane <=> Uroporphyrinogen III + H2O (R03165, EC 4.2.1.75). Catalysed by uroporphyrinogen-III synthase: SK3146_05203; uroporphyrinogen III methyltransferase / synthase: nasF (SK3146_06023).
Step 7: Uroporphyrinogen III => Coproporphyrinogen III. Uroporphyrinogen III <=> Coproporphyrinogen III + 4 CO2 (R03197, EC 4.1.1.37). Catalysed by uroporphyrinogen decarboxylase: hemE (SK3146_06025).
Step 8: Coproporphyrinogen III => Protoporphyrinogen IX. Coproporphyrinogen III + 2 S-Adenosyl-L-methionine <=> Protoporphyrinogen IX + 2 CO2 + 2 L-Methionine + 2 5'-Deoxyadenosine (R06895, EC 1.3.98.3). Catalysed by oxygen-independent coproporphyrinogen III oxidase: hemN_1 (SK3146_00549).
Step 9: Protoporphyrinogen IX => Protoporphyrin. Protoporphyrinogen IX + 3 Oxygen <=> Protoporphyrin + 3 Hydrogen peroxide (R03222, EC 1.3.3.4). Catalysed by protoporphyrinogen/coproporphyrinogen III oxidase: hemY (SK3146_02410).
Step 10: Protoporphyrin => Heme. Protoporphyrin + Fe2+ <=> Heme + 2 H+ (R00310, EC 4.98.1.1). Catalysed by protoporphyrin/coproporphyrin ferrochelatase: hemH (SK3146_06026).

Riboflavin biosynthesis, plants and bacteria, GTP => riboflavin/FMN/FAD (module M00125, complete in this genome)
Step 1: GTP => 2,5-Diamino-6-(5-phospho-D-ribosylamino)pyrimidin-4(3H)-one. GTP + 4 H2O <=> Formate + 2,5-Diamino-6-(5-phospho-D-ribosylamino)pyrimidin-4(3H)-one + 2 Orthophosphate (R00425, EC 3.5.4.25). Catalysed by 3,4-dihydroxy 2-butanone 4-phosphate synthase / GTP cyclohydrolase II: ribBA (SK3146_01146).
Step 2: 2,5-Diamino-6-(5-phospho-D-ribosylamino)pyrimidin-4(3H)-one => 5-Amino-6-(5'-phosphoribosylamino)uracil. 2,5-Diamino-6-(5-phospho-D-ribosylamino)pyrimidin-4(3H)-one + H2O <=> 5-Amino-6-(5'-phosphoribosylamino)uracil + Ammonia (R03459, EC 3.5.4.26). Catalysed by diaminohydroxyphosphoribosylaminopyrimidine deaminase / 5-amino-6-(5-phosphoribosylamino)uracil reductase: ribD (SK3146_01148).
Step 3: 5-Amino-6-(5'-phosphoribosylamino)uracil => 5-Amino-6-(5'-phospho-D-ribitylamino)uracil. 5-Amino-6-(5'-phospho-D-ribitylamino)uracil + NADP+ <=> 5-Amino-6-(5'-phosphoribosylamino)uracil + NADPH + H+ (R03458, EC 1.1.1.193). Catalysed by diaminohydroxyphosphoribosylaminopyrimidine deaminase / 5-amino-6-(5-phosphoribosylamino)uracil reductase: ribD.
Step 4: 5-Amino-6-(5'-phospho-D-ribitylamino)uracil => 5-Amino-6-(1-D-ribitylamino)uracil. 5-Amino-6-(5'-phospho-D-ribitylamino)uracil + H2O <=> 5-Amino-6-(1-D-ribitylamino)uracil + Orthophosphate (R07280, EC 3.1.3.104). Catalysed by 5-amino-6-(5-phospho-D-ribitylamino)uracil phosphatase: yidA_3 (SK3146_03877), SK3146_03903, ywpJ_3 (SK3146_05500).
Step 5: New starting compound: D-Ribulose 5-phosphate => L-3,4-Dihydroxybutan-2-one 4-phosphate. D-Ribulose 5-phosphate <=> L-3,4-Dihydroxybutan-2-one 4-phosphate + Formate (R07281, EC 4.1.99.12). Catalysed by 3,4-dihydroxy 2-butanone 4-phosphate synthase / GTP cyclohydrolase II: ribBA.
Step 6: 5-Amino-6-(1-D-ribitylamino)uracil + L-3,4-Dihydroxybutan-2-one 4-phosphate => 6,7-Dimethyl-8-(D-ribityl)lumazine. 5-Amino-6-(1-D-ribitylamino)uracil + L-3,4-Dihydroxybutan-2-one 4-phosphate <=> 6,7-Dimethyl-8-(D-ribityl)lumazine + 2 H2O + Orthophosphate (R04457, EC 2.5.1.78). Catalysed by 6,7-dimethyl-8-ribityllumazine synthase: ribH (SK3146_01145).
Step 7: 6,7-Dimethyl-8-(D-ribityl)lumazine => Riboflavin. 2 6,7-Dimethyl-8-(D-ribityl)lumazine <=> Riboflavin + 5-Amino-6-(1-D-ribitylamino)uracil (R00066, EC 2.5.1.9). Catalysed by riboflavin synthase: ribE (SK3146_01147).
Step 8: Riboflavin => FMN. ATP + Riboflavin <=> ADP + FMN (R00549, EC 2.7.1.26). Catalysed by riboflavin kinase / FMN adenylyltransferase: ribF (SK3146_06681).
Step 9: FMN => FAD. ATP + FMN <=> Diphosphate + FAD (R00161, EC 2.7.7.2). Catalysed by riboflavin kinase / FMN adenylyltransferase: ribF.

Heme biosynthesis, bacteria, glutamyl-tRNA => coproporphyrin III => heme (module M00926, complete in this genome)
Step 1: L-Glutamyl-tRNA(Glu) => (S)-4-Amino-5-oxopentanoate. Reaction R04109 (hemA), as in step 2 of module M00121.
Step 2: (S)-4-Amino-5-oxopentanoate => 5-Aminolevulinate. Reaction R02272 (hemL1, hemL), as in step 3 of module M00121.
Step 3: 5-Aminolevulinate => Porphobilinogen. Reaction R00036 (hemB), as in step 4 of module M00121.
Step 4: Porphobilinogen => Hydroxymethylbilane. Reaction R00084 (hemC), as in step 5 of module M00121.
Step 5: Hydroxymethylbilane => Uroporphyrinogen III. Reaction R03165 (SK3146_05203, nasF), as in step 6 of module M00121.
Step 6: Uroporphyrinogen III => Coproporphyrinogen III. Reaction R03197 (hemE), as in step 7 of module M00121.
Step 7: Coproporphyrinogen III => Coproporphyrin III. Coproporphyrinogen III + 3 Oxygen <=> Coproporphyrin III + 3 Hydrogen peroxide (R04178, EC 1.3.3.15). Catalysed by protoporphyrinogen/coproporphyrinogen III oxidase: hemY.
Step 8: Coproporphyrin III => Fe-coproporphyrin III. Fe-coproporphyrin III + 2 H+ <=> Coproporphyrin III + Fe2+ (R11329, EC 4.99.1.9). Catalysed by protoporphyrin/coproporphyrin ferrochelatase: hemH.
Step 9: Fe-coproporphyrin III => Heme. Fe-coproporphyrin III + 2 Hydrogen peroxide <=> Heme + 2 CO2 + 4 H2O (R11522, EC 1.3.98.5). Catalysed by hydrogen peroxide-dependent heme synthase: SK3146_05524.

Siroheme biosynthesis, glutamyl-tRNA => siroheme (module M00846, complete in this genome)
Step 1: L-Glutamyl-tRNA(Glu) => (S)-4-Amino-5-oxopentanoate. Reaction R04109 (hemA), as in step 2 of module M00121.
Step 2: (S)-4-Amino-5-oxopentanoate => 5-Aminolevulinate. Reaction R02272 (hemL1, hemL), as in step 3 of module M00121.
Step 3: 5-Aminolevulinate => Porphobilinogen. Reaction R00036 (hemB), as in step 4 of module M00121.
Step 4: Porphobilinogen => Hydroxymethylbilane. Reaction R00084 (hemC), as in step 5 of module M00121.
Step 5: Hydroxymethylbilane => Uroporphyrinogen III. Reaction R03165 (SK3146_05203, nasF), as in step 6 of module M00121.
Step 6: Uroporphyrinogen III => Precorrin 2. 2 S-Adenosyl-L-methionine + Uroporphyrinogen III <=> 2 S-Adenosyl-L-homocysteine + Precorrin 2 (R03194, EC 2.1.1.107). Catalysed by uroporphyrinogen III methyltransferase / synthase: nasF.
Step 7: Precorrin 2 => Sirohydrochlorin. Precorrin 2 + NAD+ <=> Sirohydrochlorin + NADH + H+ (R03947, EC 1.3.1.76). Catalysed by precorrin-2 dehydrogenase: sirC (SK3146_06021).
Step 8: Sirohydrochlorin => Siroheme. Siroheme + 2 H+ <=> Fe2+ + Sirohydrochlorin (R02864, EC 4.99.1.4). Catalysed by sirohydrochlorin ferrochelatase: sirB (SK3146_04614).

Tetrahydrofolate biosynthesis, GTP => THF (module M00126, complete in this genome)
Step 1: GTP => Formamidopyrimidine nucleoside triphosphate. GTP + H2O <=> Formamidopyrimidine nucleoside triphosphate (R00428, EC 3.5.4.16). Catalysed by GTP cyclohydrolase IA: folE (SK3146_03285).
Step 2: Formamidopyrimidine nucleoside triphosphate => 2,5-Diaminopyrimidine nucleoside triphosphate. Formamidopyrimidine nucleoside triphosphate + H2O <=> 2,5-Diaminopyrimidine nucleoside triphosphate + Formate (R05046, EC 3.5.4.16). Catalysed by GTP cyclohydrolase IA: folE.
Step 3: 2,5-Diaminopyrimidine nucleoside triphosphate <=> 2,5-Diamino-6-(5'-triphosphoryl-3',4'-trihydroxy-2'-oxopentyl)-amino-4-oxopyrimidine (R05048, EC 3.5.4.16). Catalysed by GTP cyclohydrolase IA: folE.
Step 4: 2,5-Diamino-6-(5'-triphosphoryl-3',4'-trihydroxy-2'-oxopentyl)-amino-4-oxopyrimidine => 7,8-Dihydroneopterin 3'-triphosphate. 7,8-Dihydroneopterin 3'-triphosphate + H2O <=> 2,5-Diamino-6-(5'-triphosphoryl-3',4'-trihydroxy-2'-oxopentyl)-amino-4-oxopyrimidine (R04639, EC 3.5.4.16). Catalysed by GTP cyclohydrolase IA: folE.
Step 5: 7,8-Dihydroneopterin 3'-triphosphate => Dihydroneopterin phosphate. Reaction R04638. No gene is listed for this step.
Step 6: Dihydroneopterin phosphate => 7,8-Dihydroneopterin. Reaction R04621. No gene is listed for this step.
Alternative to steps 5-6: 7,8-Dihydroneopterin 3'-triphosphate => 7,8-Dihydroneopterin. 7,8-Dihydroneopterin 3'-triphosphate + 3 H2O <=> 7,8-Dihydroneopterin + 3 Orthophosphate (R04620, EC 3.1.3.1). Catalysed by alkaline phosphatase: phoB (SK3146_05149).
Step 7: 7,8-Dihydroneopterin => 6-(Hydroxymethyl)-7,8-dihydropterin. 7,8-Dihydroneopterin <=> Glycolaldehyde + 6-(Hydroxymethyl)-7,8-dihydropterin (R03504, EC 4.1.2.25). Catalysed by 7,8-dihydroneopterin aldolase/epimerase/oxygenase: folB (SK3146_04199).
Step 8: 6-(Hydroxymethyl)-7,8-dihydropterin => 6-Hydroxymethyl-7,8-dihydropterin diphosphate. ATP + 6-(Hydroxymethyl)-7,8-dihydropterin <=> AMP + 6-Hydroxymethyl-7,8-dihydropterin diphosphate (R03503, EC 2.7.6.3). Catalysed by 2-amino-4-hydroxy-6-hydroxymethyldihydropteridine diphosphokinase: sulD (SK3146_04200).
Step 9: From the product of step 7: 6-(Hydroxymethyl)-7,8-dihydropterin => Dihydropteroate. 6-(Hydroxymethyl)-7,8-dihydropterin + 4-Aminobenzoate <=> Dihydropteroate + H2O (R03066, EC 2.5.1.15). Catalysed by dihydropteroate synthase: folP (SK3146_04198).
Step 10: From the product of step 8: 6-Hydroxymethyl-7,8-dihydropterin diphosphate => Dihydropteroate. 6-Hydroxymethyl-7,8-dihydropterin diphosphate + 4-Aminobenzoate <=> Diphosphate + Dihydropteroate (R03067, EC 2.5.1.15). Catalysed by dihydropteroate synthase: folP.
Step 11: Dihydropteroate => Dihydrofolate. ATP + Dihydropteroate + L-Glutamate <=> ADP + Orthophosphate + Dihydrofolate (R02237, EC 6.3.2.12, 6.3.2.17). Catalysed by dihydrofolate synthase / folylpolyglutamate synthase: fgs (SK3146_06033).
Step 12: Dihydrofolate <=> Tetrahydrofolate. Tetrahydrofolate + NAD+ <=> Dihydrofolate + NADH + H+ (R00936, EC 1.5.1.3). Catalysed by dihydrofolate reductase: dhfrIII (SK3146_02411), dfrA (SK3146_02960). Alternatively: Tetrahydrofolate + NADP+ <=> Dihydrofolate + NADPH + H+ (R00939, EC 1.5.1.3). Catalysed by dihydrofolate reductase: dhfrIII, dfrA.

Pyrimidine ribonucleotide biosynthesis, UMP => UDP/UTP,CDP/CTP (module M00052, complete in this genome)
Step 1: UMP <=> UDP. ATP + UMP <=> ADP + UDP (R00158, EC 2.7.4.22). Catalysed by uridylate kinase: pyrH_1 (SK3146_00682), pyrH_2 (SK3146_06665).
Step 2: UDP <=> UTP. ATP + UDP <=> ADP + UTP (R00156, EC 2.7.4.6). Catalysed by nucleoside-diphosphate kinase: ndk_1 (SK3146_01077), ndk_2 (SK3146_06134).
Step 3: UTP => CTP. ATP + UTP + Ammonia <=> ADP + Orthophosphate + CTP (R00571, EC 6.3.4.2). Catalysed by CTP synthase: pyrG (SK3146_04116). Alternatively: ATP + UTP + L-Glutamine + H2O <=> ADP + Orthophosphate + CTP + L-Glutamate (R00573, EC 6.3.4.2). Catalysed by CTP synthase: pyrG.
Step 4: CTP <=> CDP. ATP + CDP <=> ADP + CTP (R00570, EC 2.7.4.6). Catalysed by nucleoside-diphosphate kinase: ndk_1, ndk_2.

NAD biosynthesis, aspartate => quinolinate => NAD (module M00115, complete in this genome)
Step 1: L-Aspartate => Iminoaspartate. L-Aspartate + Oxygen <=> Iminoaspartate + Hydrogen peroxide (R00481, EC 1.4.3.16). Catalysed by L-aspartate oxidase: nadB (SK3146_04189).
Step 2: Iminoaspartate => Quinolinate. Quinolinate + 2 H2O + Orthophosphate <=> Iminoaspartate + Glycerone phosphate (R04292, EC 2.5.1.72). Catalysed by quinolinate synthase: nadA (SK3146_04188).
Step 3: Quinolinate => Nicotinate D-ribonucleotide. Nicotinate D-ribonucleotide + Diphosphate + CO2 <=> Quinolinate + 5-Phospho-alpha-D-ribose 1-diphosphate (R03348, EC 2.4.2.19). Catalysed by nicotinate-nucleotide pyrophosphorylase (carboxylating): nadC (SK3146_04190).
Step 4: Nicotinate D-ribonucleotide => Deamino-NAD+. ATP + Nicotinate D-ribonucleotide <=> Diphosphate + Deamino-NAD+ (R03005, EC 2.7.7.18). Catalysed by nicotinate-nucleotide adenylyltransferase: nadD_1 (SK3146_00455), nadD_2 (SK3146_06232).
Step 5: Deamino-NAD+ => NAD+. ATP + Deamino-NAD+ + Ammonia <=> AMP + Diphosphate + NAD+ (R00189, EC 6.3.1.5). Catalysed by NAD+ synthase: nadE_1 (SK3146_00454), nadE_2 (SK3146_03307).

Pantothenate biosynthesis, valine/L-aspartate => pantothenate (module M00119, complete in this genome)
Step 1: L-Valine <=> 3-Methyl-2-oxobutanoic acid. L-Valine + 2-Oxoglutarate <=> 3-Methyl-2-oxobutanoic acid + L-Glutamate (R01214, EC 2.6.1.42). Catalysed by branched-chain amino acid aminotransferase: ilvK (SK3146_06988).
Step 2: 3-Methyl-2-oxobutanoic acid => 2-Dehydropantoate. 5,10-Methylenetetrahydrofolate + 3-Methyl-2-oxobutanoic acid + H2O <=> Tetrahydrofolate + 2-Dehydropantoate (R01226, EC 2.1.2.11). Catalysed by 3-methyl-2-oxobutanoate hydroxymethyltransferase: panB_1 (SK3146_01043), panB_2 (SK3146_04756).
Step 3: 2-Dehydropantoate => (R)-Pantoate. (R)-Pantoate + NADP+ <=> 2-Dehydropantoate + NADPH + H+ (R02472, EC 1.1.1.169). Catalysed by 2-dehydropantoate 2-reductase: panE (SK3146_06329).
Step 4: New starting compound: L-Aspartate => beta-Alanine. L-Aspartate <=> beta-Alanine + CO2 (R00489, EC 4.1.1.11). Catalysed by aspartate 1-decarboxylase: panD_1 (SK3146_01041), panD_2 (SK3146_01272).
Step 5: (R)-Pantoate + beta-Alanine => Pantothenate. ATP + (R)-Pantoate + beta-Alanine <=> AMP + Diphosphate + Pantothenate (R02473, EC 6.3.2.1). Catalysed by pantoate--beta-alanine ligase: panC (SK3146_01042).

Coenzyme A biosynthesis, pantothenate => CoA (module M00120, complete in this genome)
Step 1: Pantothenate => D-4'-Phosphopantothenate. ATP + Pantothenate <=> ADP + D-4'-Phosphopantothenate (R03018, EC 2.7.1.33). Catalysed by type III pantothenate kinase: coaX_1 (SK3146_01729), coaX_2 (SK3146_04191).
Step 2: D-4'-Phosphopantothenate => (R)-4'-Phosphopantothenoyl-L-cysteine. CTP + D-4'-Phosphopantothenate + L-Cysteine <=> CMP + Diphosphate + (R)-4'-Phosphopantothenoyl-L-cysteine (R04231, EC 6.3.2.5). Catalysed by phosphopantothenoylcysteine decarboxylase / phosphopantothenate---cysteine ligase: coaBC (SK3146_06544).
Step 3: (R)-4'-Phosphopantothenoyl-L-cysteine => Pantetheine 4'-phosphate. (R)-4'-Phosphopantothenoyl-L-cysteine <=> Pantetheine 4'-phosphate + CO2 (R03269, EC 4.1.1.36). Catalysed by phosphopantothenoylcysteine decarboxylase / phosphopantothenate---cysteine ligase: coaBC.
Step 4: Pantetheine 4'-phosphate => Dephospho-CoA. ATP + Pantetheine 4'-phosphate <=> Diphosphate + Dephospho-CoA (R03035, EC 2.7.7.3). Catalysed by pantetheine-phosphate adenylyltransferase: coaD_1 (SK3146_06109), coaD_2 (SK3146_06587).
Step 5: Dephospho-CoA => CoA. ATP + Dephospho-CoA <=> ADP + CoA (R00130, EC 2.7.1.24). Catalysed by dephospho-CoA kinase: coaE (SK3146_02191).

Adenine ribonucleotide biosynthesis, IMP => ADP,ATP (module M00049, complete in this genome)
Step 1: IMP => N6-(1,2-Dicarboxyethyl)-AMP. GTP + IMP + L-Aspartate <=> GDP + Orthophosphate + N6-(1,2-Dicarboxyethyl)-AMP (R01135, EC 6.3.4.4). Catalysed by adenylosuccinate synthase: purA_1 (SK3146_02023), purA_2 (SK3146_03775).
Step 2: N6-(1,2-Dicarboxyethyl)-AMP => AMP. N6-(1,2-Dicarboxyethyl)-AMP <=> Fumarate + AMP (R01083, EC 4.3.2.2). Catalysed by adenylosuccinate lyase: purB (SK3146_04534).
Step 3: AMP => ADP. ATP + AMP <=> 2 ADP (R00127, EC 2.7.4.3). Catalysed by adenylate kinase: adk (SK3146_04268).
Step 4: ADP => ATP. ATP + NDP <=> ADP + Nucleoside triphosphate (R00331, EC 2.7.4.6). Catalysed by nucleoside-diphosphate kinase: ndk_1, ndk_2.

Lipoic acid biosynthesis, animals and bacteria, octanoyl-ACP => dihydrolipoyl-H => dihydrolipoyl-E2 (module M00883, complete in this genome)
Step 1: Octanoyl-[acp] => [Glycine cleavage system H]-N6-octanoyl-L-lysine. Octanoyl-[acp] + Glycine cleavage system H <=> [Glycine cleavage system H]-N6-octanoyl-L-lysine + Acyl-carrier protein (R12428, EC 2.3.1.181). Catalysed by lipoyl(octanoyl) transferase: lipM (SK3146_01896).
Step 2: [Glycine cleavage system H]-N6-octanoyl-L-lysine => Dihydrolipoylprotein. [Glycine cleavage system H]-N6-octanoyl-L-lysine + [Fe-S] cluster scaffold protein carrying a [4Fe-4S]2+ cluster + 2 S-Adenosyl-L-methionine + 2 Reduced [2Fe-2S] ferredoxin + 8 H+ <=> Dihydrolipoylprotein + [Fe-S] cluster scaffold protein + 2 Hydrogen sulfide + 4 Fe2+ + 2 L-Methionine + 2 5'-Deoxyadenosine + 2 Oxidized [2Fe-2S] ferredoxin (R12424, EC 2.8.1.8). Catalysed by lipoyl synthase: lipA (SK3146_02586).
Step 3: Dihydrolipoylprotein => Enzyme N6-(dihydrolipoyl)lysine. Reaction R12432. No gene is listed for this step.

Cobalamin biosynthesis, anaerobic, uroporphyrinogen III => sirohydrochlorin => cobyrinate a,c-diamide (module M00924, partly present)
Step 1: Uroporphyrinogen III => Precorrin 2. Reaction R03194 (nasF), as in step 6 of module M00846.
Step 2: Precorrin 2 => Sirohydrochlorin. Reaction R03947 (sirC), as in step 7 of module M00846.
Step 3: Sirohydrochlorin => Cobalt-sirohydrochlorin. Sirohydrochlorin + Cobalt ion <=> Cobalt-sirohydrochlorin + 2 H+ (R05807, EC 4.99.1.3). Catalysed by sirohydrochlorin cobaltochelatase: cbiX (SK3146_05071).
Step 4: Cobalt-sirohydrochlorin => Cobalt-factor III. Cobalt-sirohydrochlorin + S-Adenosyl-L-methionine <=> Cobalt-factor III + S-Adenosyl-L-homocysteine (R05808, EC 2.1.1.151). Catalysed by precorrin-2/cobalt-factor-2 C20-methyltransferase: cbiL (SK3146_05076).
Step 5: Cobalt-factor III => Cobalt-precorrin 4. S-Adenosyl-L-methionine + Cobalt-factor III + Reduced acceptor <=> S-Adenosyl-L-homocysteine + Cobalt-precorrin 4 + Acceptor (R11580, EC 2.1.1.272). Catalysed by cobalt-factor III methyltransferase: cbiH (SK3146_05070).
Step 6: Cobalt-precorrin 4 => Cobalt-precorrin 5A. Cobalt-precorrin 4 + S-Adenosyl-L-methionine <=> Cobalt-precorrin 5A + S-Adenosyl-L-homocysteine (R05810, EC 2.1.1.271). Catalysed by precorrin-4/cobalt-precorrin-4 C11-methyltransferase: cbiF (SK3146_05077).
Step 7: Cobalt-precorrin 5A => Cobalt-precorrin 5B. Cobalt-precorrin 5A + H2O <=> Cobalt-precorrin 5B + Acetaldehyde (R07772, EC 3.7.1.12). Catalysed by cobalt-precorrin 5A hydrolase: SK3146_05078.
Step 8: Cobalt-precorrin 5B => Cobalt-precorrin 6. Cobalt-precorrin 5B + S-Adenosyl-L-methionine <=> Cobalt-precorrin 6 + S-Adenosyl-L-homocysteine (R07773, EC 2.1.1.195). Catalysed by cobalt-precorrin-5B (C1)-methyltransferase: SK3146_05074.
Step 9: Cobalt-precorrin 6 => Cobalt-dihydro-precorrin 6. Cobalt-precorrin 6 + NADH + H+ <=> Cobalt-dihydro-precorrin 6 + NAD+ (R05812, EC 1.3.1.106). Catalysed by precorrin-6A/cobalt-precorrin-6A reductase: cobK (SK3146_05072).
Step 10: Cobalt-dihydro-precorrin 6 => Cobalt-precorrin 7. Cobalt-dihydro-precorrin 6 + S-Adenosyl-L-methionine <=> Cobalt-precorrin 7 + S-Adenosyl-L-homocysteine + CO2 (R07774, EC 2.1.1.196). Catalysed by precorrin-6B C5,15-methyltransferase / cobalt-precorrin-6B C5,C15-methyltransferase: cobL (SK3146_05075).
Step 11: Cobalt-precorrin 7 => Cobalt-precorrin 8. Cobalt-precorrin 7 + S-Adenosyl-L-methionine <=> Cobalt-precorrin 8 + S-Adenosyl-L-homocysteine (R07775, EC 2.1.1.289). Catalysed by precorrin-6B C5,15-methyltransferase / cobalt-precorrin-6B C5,C15-methyltransferase: cobL.
Step 12: Cobalt-precorrin 8 <=> Cobyrinate (R05814, EC 5.4.99.60). Catalysed by precorrin-8X/cobalt-precorrin-8 methylmutase: cobH (SK3146_05073).
Step 13: Cobyrinate => Cob(II)yrinate a,c diamide. Cobyrinate + 2 L-Glutamine + 2 ATP + 2 H2O <=> Cob(II)yrinate a,c diamide + 2 L-Glutamate + 2 ADP + 2 Orthophosphate (R05815, EC 6.3.5.11). Catalysed by cobyrinic acid a,c-diamide synthase: cobB_2 (SK3146_05079).

Pimeloyl-ACP biosynthesis, BioC-BioH pathway, malonyl-ACP => pimeloyl-ACP (module M00572, partly present)
Step 1: Malonyl-[acyl-carrier protein] => Malonyl-[acp] methyl ester. Reaction R09543. No gene is listed for this step.
Step 2: Malonyl-[acp] methyl ester => 3-Ketoglutaryl-[acp] methyl ester. Malonyl-[acp] methyl ester + Malonyl-[acyl-carrier protein] <=> 3-Ketoglutaryl-[acp] methyl ester + CO2 + Acyl-carrier protein (R10115, EC 2.3.1.179). Catalysed by 3-oxoacyl-[acyl-carrier-protein] synthase II: fabF_1 (SK3146_03381), fabF_2 (SK3146_06599).
Step 3: 3-Ketoglutaryl-[acp] methyl ester => 3-Hydroxyglutaryl-[acp] methyl ester. 3-Ketoglutaryl-[acp] methyl ester + NADPH + H+ <=> 3-Hydroxyglutaryl-[acp] methyl ester + NADP+ (R10116, EC 1.1.1.100). Catalysed by 3-oxoacyl-[acyl-carrier protein] reductase: fabG_2 (SK3146_01792), fabG_3 (SK3146_01885), fabG_5 (SK3146_02394), fabG_7 (SK3146_03984), fabG_8 (SK3146_05514), fabG_9 (SK3146_06473), fabG_10 (SK3146_06519), fabG_11 (SK3146_06597), fabG_12 (SK3146_06700).
Step 4: 3-Hydroxyglutaryl-[acp] methyl ester => Enoylglutaryl-[acp] methyl ester. 3-Hydroxyglutaryl-[acp] methyl ester <=> Enoylglutaryl-[acp] methyl ester + H2O (R10117, EC 4.2.1.59). Catalysed by 3-hydroxyacyl-[acyl-carrier-protein] dehydratase: fabZ (SK3146_03664).
Step 5: Enoylglutaryl-[acp] methyl ester => Glutaryl-[acp] methyl ester. Enoylglutaryl-[acp] methyl ester + NADPH + H+ <=> Glutaryl-[acp] methyl ester + NADP+ (R10118, EC 1.3.1.10). Catalysed by enoyl-[acyl-carrier protein] reductase I: fabI (SK3146_03269).
Step 6: Glutaryl-[acp] methyl ester => 3-Ketopimeloyl-[acp] methyl ester. Glutaryl-[acp] methyl ester + Malonyl-[acyl-carrier protein] <=> 3-Ketopimeloyl-[acp] methyl ester + CO2 + Acyl-carrier protein (R10119, EC 2.3.1.179). Catalysed by 3-oxoacyl-[acyl-carrier-protein] synthase II: fabF_1, fabF_2.
Step 7: 3-Ketopimeloyl-[acp] methyl ester => 3-Hydroxypimeloyl-[acp] methyl ester. 3-Ketopimeloyl-[acp] methyl ester + NADPH + H+ <=> 3-Hydroxypimeloyl-[acp] methyl ester + NADP+ (R10120, EC 1.1.1.100). Catalysed by 3-oxoacyl-[acyl-carrier protein] reductase: fabG_2, fabG_3, fabG_5, fabG_7, fabG_8, fabG_9, fabG_10, fabG_11, fabG_12.
Step 8: 3-Hydroxypimeloyl-[acp] methyl ester => Enoylpimeloyl-[acp] methyl ester. 3-Hydroxypimeloyl-[acp] methyl ester <=> Enoylpimeloyl-[acp] methyl ester + H2O (R10121, EC 4.2.1.59). Catalysed by 3-hydroxyacyl-[acyl-carrier-protein] dehydratase: fabZ.
Step 9: Enoylpimeloyl-[acp] methyl ester => Pimeloyl-[acyl-carrier protein] methyl ester. Enoylpimeloyl-[acp] methyl ester + NADPH + H+ <=> Pimeloyl-[acyl-carrier protein] methyl ester + NADP+ (R10122, EC 1.3.1.10). Catalysed by enoyl-[acyl-carrier protein] reductase I: fabI.
Step 10: Pimeloyl-[acyl-carrier protein] methyl ester => Pimeloyl-[acyl-carrier protein]. Reaction R09725. No gene is listed for this step.
